Pantothenate and CoA biosynthesis in an organism or community that the file does not name
Subsystem of RECON4_modified (SysBioChalmers/EnzymeConstrained_humanModels), a genome-scale metabolic model of an organism or community that the file does not name. It holds 20 reactions and 16 genes.

1. HMR_4715, EC 2.7.1.33, 2.7.1.34
   ATP + pantetheine -> ADP + phosphopantetheine  (mitochondria)
   Genes: PANK3 or PANK2 or PANK1 or PANK4 or ENSG00000253861

2. HMR_4499, EC 3.1.4.14
   mitoApo-[ACP] + phosphopantetheine -> H2O + mitoACP  (mitochondria)

3. HMR_4734, EC 2.7.7.3
   ATP + phosphopantetheine -> dephospho-CoA + PPi  (mitochondria)
   Genes: COASY

4. HMR_4058, EC 2.7.1.24
   ATP + dephospho-CoA -> ADP + CoA  (mitochondria)
   Genes: COASY

5. HMR_4731, EC 2.7.1.33
   (R)-4-phosphopantothenoyl-cysteine + ADP <-> ATP + N-pantothenoylcysteine  (mitochondria)
   Genes: PANK3 or PANK2 or PANK1 or PANK4 or ENSG00000253861

6. HMR_4733, EC 4.1.1.36
   (R)-4-phosphopantothenoyl-cysteine -> CO2 + phosphopantetheine  (mitochondria)
   Genes: PPCDC

7. HMR_7731, EC 3.1.3.2
   CoA + H2O -> dephospho-CoA + Pi  (lysosome)
   Genes: ACP2

8. HMR_3871, EC 2.7.1.24
   ATP + dephospho-CoA -> ADP + CoA  (cytosol)
   Genes: COASY

9. HMR_4498, EC 3.1.4.14
   [ACP] + H2O -> apo-[ACP] + phosphopantetheine  (cytosol)

10. HMR_4500, EC 2.7.8.-
   apo-[ACP] + CoA -> [ACP] + PAP  (cytosol)
   Genes: AASDHPPT

11. HMR_4727, EC 2.7.7.3
   ATP + phosphopantetheine <-> dephospho-CoA + PPi  (cytosol)
   Genes: COASY

12. HMR_4732, EC 3.6.1.9
   dephospho-CoA + H2O -> AMP + phosphopantetheine  (cytosol)
   Genes: ENPP3 or ENPP1

13. HMR_8792
   H2O + phosphopantetheine -> pantetheine + Pi  (cytosol)

14. HMR_4714, EC 2.7.1.33, 2.7.1.34
   ATP + pantetheine -> ADP + phosphopantetheine  (cytosol)
   Genes: PANK3 or PANK2 or PANK1 or PANK4 or ENSG00000253861

15. HMR_4717, EC 3.5.1.92
   H2O + pantetheine <-> cysteamine + pantothenate  (cytosol)
   Genes: VNN1 or VNN2

16. HMR_4718, EC 2.7.1.33
   ATP + pantothenate -> ADP + D-4-phosphopantothenate  (cytosol)
   Genes: PANK3 or PANK2 or PANK1 or PANK4 or ENSG00000253861

17. HMR_4723, EC 6.3.2.5
   CTP + cysteine + D-4-phosphopantothenate -> (R)-4-phosphopantothenoyl-cysteine + CMP + PPi  (cytosol)
   Genes: PPCS

18. HMR_4725, EC 4.1.1.36
   (R)-4-phosphopantothenoyl-cysteine -> CO2 + phosphopantetheine  (cytosol)
   Genes: PPCDC

19. HMR_4730, EC 2.7.1.33
   (R)-4-phosphopantothenoyl-cysteine + ADP <-> ATP + N-pantothenoylcysteine  (cytosol)
   Genes: PANK3 or PANK2 or PANK1 or PANK4 or ENSG00000253861

20. HMR_4716, EC 4.1.1.30
   N-pantothenoylcysteine -> CO2 + pantetheine  (cytosol)
   Genes: GCDH or SYCE2

Genes: COASY, AASDHPPT, PANK3, PANK2, PANK1, PANK4, ENSG00000253861, GCDH, SYCE2, VNN1, VNN2, PPCS, PPCDC, ENPP3, ENPP1, ACP2